One subsystem of 1354.41 (emmamglass/Bacterial_Pathogens_GENRE_Database), a genome-scale metabolic model of Enterococcus hirae: 14 reactions and 5 genes.
The model file names no subsystems; reactions are grouped by the subsystem or pathway that their identifiers have in BiGG, VMH, KEGG or MetaCyc, so a group may be only a fragment of its pathway.
Identifiers like lis:LIL_20263 are KEGG genes, often of other species, which seem to stand in for this genome's matching genes.

1. (R)-Methylmalonyl-Coa Coa-Carbonylmutase, EC 5.4.99.2
   L-methylmalonyl-CoA <=> Succinyl-CoA  (cytosol)
   Genes: lis:LIL_20263

2. (S)-3-Hydroxyisobutyryl-CoA hydro-lyase, EC 4.2.1.17
   Methacrylyl-CoA + H2O <=> (S)-3-Hydroxyisobutyryl-CoA  (cytosol)
   Genes: dex:HWD60_13890

3. Enoyl-Coa Hydratase, 3-Hydroxyisovaleryl-Coa Forming, EC 4.2.1.17
   Dimethylacryloyl-CoA + H2O <=> 3-Hydroxyisovaleryl-CoA  (cytosol)
   Genes: dex:HWD60_13890

4. Unsaturated Acyl-Coa Hydratase, EC 4.2.1.17
   2-methyl-3-hydroxy-butyryl-CoA <=> Tiglyl-CoA + H2O  (cytosol)
   Genes: dex:HWD60_13890

5. Valine Transaminase, EC 2.6.1.42, 2.6.1.6
   2-Oxoglutarate + L-Valine <=> L-Glutamate + 3-Methyl-2-oxobutanoate  (cytosol)
   Genes: ehr:EHR_12430

6. Isoleucine Transaminase, EC 2.6.1.42
   L-Isoleucine + 2-Oxoglutarate <=> 3MOP + L-Glutamate  (cytosol)
   Genes: ehr:EHR_12430

7. BRANCHED-CHAINAMINOTRANSFERLEU-RXN, EC 2.6.1.42, 2.6.1.6, 2.6.1.67
   2-Oxoglutarate + L-Leucine <=> 4MOP + L-Glutamate  (cytosol)
   Genes: ehr:EHR_12430

8. 3-methyl-2-oxobutanoate dehydrogenase, 4-Methyl-2-oxopentanoate transforming, EC 1.2.4.4
   TPP + H+ + 4MOP <=> 3-Methyl-1-hydroxybutyl-TPP + CO2  (cytosol)
   Genes: vbs:EGM51_15505

9. rxn07433, EC 1.2.4.4
   Lipoamide + 3-Methyl-1-hydroxybutyl-TPP <=> S-(3-Methylbutanoyl)-dihydrolipoamide-E + TPP + H+  (cytosol)
   Genes: vbs:EGM51_15505

10. rxn07435, EC 1.2.4.4
   2-Methyl-1-hydroxybutyl-TPP + Lipoamide <=> S-(2-Methylbutanoyl)-dihydrolipoamide-E + TPP + H+  (cytosol)
   Genes: vbs:EGM51_15505

11. 3-methyl-2-oxobutanoate dehydrogenase, 3-Methyl-2-oxopentanoate transforming, EC 1.2.4.4
   TPP + H+ + 3MOP <=> CO2 + 2-Methyl-1-hydroxybutyl-TPP  (cytosol)
   Genes: vbs:EGM51_15505

12. 3-methyl-2-oxobutanoate dehydrogenase, 2-Methyl-1-hydroxypropyl-ThPP transforming, EC 1.2.4.4
   2-Methyl-1-hydroxypropyl-TPP + Lipoamide <=> TPP + S-(2-Methylpropionyl)-dihydrolipoamide  (cytosol)
   Genes: vbs:EGM51_15505

13. 3-methyl-2-oxobutanoate dehydrogenase, EC 1.2.4.4
   TPP + H+ + 3-Methyl-2-oxobutanoate <=> CO2 + 2-Methyl-1-hydroxypropyl-TPP  (cytosol)
   Genes: vbs:EGM51_15505

14. 3-Hydroxy-2-methylpropanoate:NAD+ oxidoreductase, EC 1.1.1.31, 1.1.1.35
   (2R)-3-hydroxy-2-methylpropanoate + NAD <=> (2S)-2-methyl-3-oxopropanoate + NADH + H+  (cytosol)
   Genes: ehr:EHR_14250

Genes: lis:LIL_20263, dex:HWD60_13890, ehr:EHR_12430, ehr:EHR_14250, vbs:EGM51_15505

Subsystem: Valine, leucine and isoleucine degradation